Organism: Homo sapiens
Category: Metabolic

Summary:
A triglyceride (TG, triacylglycerol, TAG, or triacylglyceride) is an ester derived from glycerol and three fatty acids. Triglycerides are the main constituents of body fat in humans and other animals, as well as vegetable fat. They are also present in the blood to enable the bidirectional transference of adipose fat and blood glucose from the liver, and are a major component of human skin oils. (Wikipedia) De novo biosynthesis of triglycerides is also known as the phosphatidic acid pathway, and it is mainly associated with the liver and adipose tissue. All membrane-localized enzymes are coloured dark green in the image. First, dihydroxyacetone phosphate (or glycerone phosphate) from glycolysis is used by the cytosolic enzyme glycerol-3-phosphate dehydrogenase [NAD(+)] to synthesize sn-glycerol 3-phosphate. Second, the mitochondrial outer membrane enzyme glycerol-3-phosphate acyltransferase esterifies an acyl-group to the sn-1 position of sn-glycerol 3-phosphate to form 1-acyl-sn-glycerol 3-phosphate (lysophosphatidic acid or LPA). The next three steps are localized to the endoplasmic reticulum membrane. The enzyme 1-acyl-sn-glycerol-3-phosphate acyltransferase converts LPA into phosphatidic acid (1,2-diacyl-sn-glycerol 3-phosphate) by esterifying an acyl-group to the sn-2 position of the glycerol backbone. Next, magnesium-dependent phosphatidate phosphatase catalyzes the conversion of phosphatidic acid into diacylglycerol. Last, the enzyme diacylglycerol O-acyltransferase synthesizes triacylglycerol from diacylglycerol and a fatty acyl-CoA.

Reactions and transport:
1. NADH + Dihydroxyacetone phosphate + Hydrogen Ion => NAD + Glycerol 3-phosphate; catalysed by Glycerol-3-phosphate dehydrogenase [NAD(+)], cytoplasmic (GPD1)
2. Linoleoyl-CoA + Glycerol 3-phosphate => Coenzyme A + LPA(18:2(9Z,12Z)/0:0); catalysed by Glycerol-3-phosphate acyltransferase 1, mitochondrial (GPAM)
3. LPA(18:2(9Z,12Z)/0:0) + Docosanoyl-CoA => Coenzyme A + PA(18:2(9Z,12Z)/22:0); catalysed by 1-acyl-sn-glycerol-3-phosphate acyltransferase alpha (AGPAT1)
4. Water + PA(18:2(9Z,12Z)/22:0) => DG(18:2(9Z,12Z)/22:0/0:0) + Phosphate; catalysed by Phosphatidate phosphatase LPIN1 (LPIN1)
5. DG(18:2(9Z,12Z)/22:0/0:0) + Clupanodonoyl-CoA => Coenzyme A + TG(18:2(9Z,12Z)/22:0/22:5(7Z,10Z,13Z,16Z,19Z)); catalysed by Diacylglycerol O-acyltransferase 1 (DGAT1)

Linked pathways:
Glycolysis via Dihydroxyacetone phosphate

Proteins:
Glycerol-3-phosphate acyltransferase 1, mitochondrial (GPAM, Q9HCL2); Glycerol-3-phosphate dehydrogenase [NAD(+)], cytoplasmic (GPD1, P21695); 1-acyl-sn-glycerol-3-phosphate acyltransferase alpha (AGPAT1, Q99943); Diacylglycerol O-acyltransferase 1 (DGAT1, O75907); Phosphatidate phosphatase LPIN1 (LPIN1, Q14693)

Metabolites:
Clupanodonoyl-CoA; Coenzyme A; DG(18:2(9Z,12Z)/22:0/0:0); Dihydroxyacetone phosphate; Docosanoyl-CoA; Glycerol 3-phosphate; Hydrogen Ion; LPA(18:2(9Z,12Z)/0:0); Linoleoyl-CoA; NAD; NADH; PA(18:2(9Z,12Z)/22:0); Phosphate; TG(18:2(9Z,12Z)/22:0/22:5(7Z,10Z,13Z,16Z,19Z)); Water

References:
PMID 18238778, PMID 21873652, PMID 16214399, PMID 8944226, PMID 24549054, PMID 7772607, PMID 14702039, PMID 17974005

Pathway: De Novo Triacylglycerol Biosynthesis TG(18:2(9Z,12Z)/22:0/22:5(7Z,10Z,13Z,16Z,19Z)) (SMP0024188, PW025063)